AGORA2 Escherichia coli KTE36: Benzoate degradation
Organism: Escherichia coli KTE36
3 reactions and 2 genes.

- CoA + 3-Oxoadipyl-CoA => Acetyl-CoA + Succinyl-CoA in the cytosol. 3-oxoadipyl-CoA thiolase (EC 2.3.1.174), no gene assigned.
- cis-1,2-dihydroxycyclohexa-3,5-diene-1-carboxylate + NAD+ => Catechol + CO2 + H+ + NADH in the cytosol. 1,2-dihydrodihydroxybenzoate dehydrogenase (EC 1.3.1.25), encoded by WP_000347633.1.
- Benzoylformate + H+ <=> Benzaldehyde + CO2 in the cytosol. benzoylformate carboxy-lyase, encoded by WG3_RS07195.

Genes: WP_000347633.1, WG3_RS07195